Cardiolipin Biosynthesis CL(14:0/i-16:0/18:0/i-18:0) (SMP0203609)

Organism: Homo sapiens
Category: Metabolic

Summary
Cardiolipin (CL) is an important component of the inner mitochondrial membrane where it constitutes about 20% of the total lipid composition. It is essential for the optimal function of numerous enzymes that are involved in mitochondrial energy metabolism (Wikipedia). Cardiolipin biosynthesis occurs mainly in the mitochondria, but there also exists an alternative synthesis route for CDP-diacylglycerol that takes place in the endoplasmic reticulum. This second route may supplement this pathway. All membrane-localized enzymes are coloured dark green in the image. First, dihydroxyacetone phosphate (or glycerone phosphate) from glycolysis is used by the cytosolic enzyme glycerol-3-phosphate dehydrogenase [NAD(+)] to synthesize sn-glycerol 3-phosphate. Second, the mitochondrial outer membrane enzyme glycerol-3-phosphate acyltransferase esterifies an acyl-group to the sn-1 position of sn-glycerol 3-phosphate to form 1-acyl-sn-glycerol 3-phosphate (lysophosphatidic acid or LPA). Third, the enzyme 1-acyl-sn-glycerol-3-phosphate acyltransferase converts LPA into phosphatidic acid (PA or 1,2-diacyl-sn-glycerol 3-phosphate) by esterifying an acyl-group to the sn-2 position of the glycerol backbone. PA is then transferred to the inner mitochondrial membrane to continue cardiolipin synthesis. Fourth, magnesium-dependent phosphatidate cytidylyltransferase catalyzes the conversion of PA into CDP-diacylglycerol. Fifth, CDP-diacylglycerol--glycerol-3-phosphate 3-phosphatidyltransferase synthesizes phosphatidylglycerophosphate (PGP). Sixth, phosphatidylglycerophosphatase and protein-tyrosine phosphatase dephosphorylates PGP to form phosphatidylglycerol (PG). Last, cardiolipin synthase catalyzes the synthesis of cardiolipin by transferring a phosphatidyl group from a second CDP-diacylglycerol to PG. It requires a divalent metal cation cofactor.

References
PMID 16678169, PMID 21173190, PMID 22409430, PMID 18238778, PMID 16460752, PMID 24549054, PMID 7772607, PMID 14702039, PMID 17974005